Path2Models BMID000000142092: Terpenoid backbone biosynthesis
Organism: Haloquadratum walsbyi (strain DSM 16854 / JCM 12705 / C23)
13 reactions and 12 genes.
The model assigns no subsystems; reactions are grouped by the KEGG pathway of their KEGG reaction, so a group may be only a fragment of its pathway. Arrows are two-way because the pipeline did not curate directions.

1. acetyl-CoA:acetoacetyl-CoA C-acetyltransferase (thioester-hydrolysing, carboxymethyl-forming), EC 2.3.3.10, 4.1.3.5
   H(+) + CoA + (3S)-3-hydroxy-3-methylglutaryl-CoA(5-) <-> acetoacetyl-CoA(4-) + H2O + acetyl-CoA(4-)  (intracellular)
   Genes: hmgB

2. Acetyl-CoA:acetyl-CoA C-acetyltransferase, EC 2.3.1.16, 2.3.1.9
   CoA + acetoacetyl-CoA(4-) <-> 2 acetyl-CoA(4-)  (intracellular)
   Genes: HQRW_RS03260 or HQRW_RS06915

3. ATP:(R)-mevalonate 5-phosphotransferase, EC 2.7.1.36
   H(+) + (R)-5-phosphonatomevalonate(3-) + ADP <-> ATP + (R)-mevalonate  (intracellular)
   Genes: mvk

4. (R)-Mevalonate:NADP+ oxidoreductase (CoA acylating), EC 1.1.1.34
   2 H(+) + (3S)-3-hydroxy-3-methylglutaryl-CoA(5-) + 2 NADPH <-> CoA + (R)-mevalonate + 2 NADP(+)  (intracellular)
   Genes: hmgA

5. (R)-Mevalonate:NAD+ oxidoreductase (CoA-acetylating), EC 1.1.1.88
   2 H(+) + 2 NADH(2-) + (3S)-3-hydroxy-3-methylglutaryl-CoA(5-) <-> CoA + (R)-mevalonate + 2 NAD(+)  (intracellular)
   Genes: hmgA

6. Isopentenyl-diphosphate delta3-delta2-isomerase, EC 5.3.3.2
   Dimethylallyl diphosphate <-> Isopentenyl diphosphate  (intracellular)
   Genes: HQRW_RS09450

7. ATP:(R)-5-diphosphomevalonate carboxy-lyase (adding ATP; isopentenyl-diphosphate-forming), EC 4.1.1.33
   H(+) + CO(2) + ADP + Isopentenyl diphosphate + phosphate <-> ATP + (R)-Mevalonate-5-diphosphate  (intracellular)
   Genes: mvaD

8. GPPSYN-RXN, EC 2.5.1.1, 2.5.1.10, 2.5.1.29
   Dimethylallyl diphosphate + Isopentenyl diphosphate <-> Geranyl diphosphate + diphosphate(3-)  (intracellular)
   Genes: idsA3 or HQRW_RS12610

9. Geranyl-diphosphate:isopentenyl-diphosphate geranyltrans-transferase, EC 2.5.1.1, 2.5.1.10, 2.5.1.29
   Geranyl diphosphate + Isopentenyl diphosphate <-> diphosphate(3-) + Farnesyl diphosphate  (intracellular)
   Genes: idsA3 or HQRW_RS12610

10. (2E,6E)-farnesyl-diphosphate:isopentenyl-diphosphate cistransferase (adding 8 isopentenyl units), EC 2.5.1.31
   Farnesyl diphosphate + 8 Isopentenyl diphosphate <-> 8 diphosphate(3-) + Undecaprenyl diphosphate  (intracellular)
   Genes: HQRW_RS12835

11. trans,trans-Farnesyl-diphosphate:isopentenyl-diphosphate farnesyltranstransferase, EC 2.5.1.29
   Farnesyl diphosphate + Isopentenyl diphosphate <-> diphosphate(3-) + Geranylgeranyl diphosphate  (intracellular)
   Genes: idsA3 or HQRW_RS12610

12. geranylgeranyl-diphosphate:isopentenyl-diphosphate cistransferase (adding 7 isopentenyl units), EC 2.5.1.89
   H(+) + Geranylgeranyl diphosphate + 7 Isopentenyl diphosphate <-> 7 diphosphate(3-) + tritrans,heptacis-undecaprenyl diphosphate  (intracellular)
   Genes: uppS

13. CAAX protease, EC 3.4.22.-, 3.4.24.84
   H2O + S-Farnesyl protein <-> a peptide + Protein C-terminal S-farnesyl-L-cysteine  (intracellular)
   Genes: HQRW_RS09655